A KEGG organism pathway
Organism: Staphylococcus aureus subsp. aureus JKD6008 (MRSA/VISA) (Prokaryotes > Bacteria > Bacilli > Staphylococcus)
Derived from the reference map by orthology, which does not show that the pathway is active here.

Reactions:
L-Aspartate => 4-Phospho-L-aspartate. ATP + L-Aspartate <=> ADP + 4-Phospho-L-aspartate (R00480, EC 2.7.2.4). Catalysed by aspartate kinase: thrA (SAA6008_01292), lysC (SAA6008_01357).
Pyruvate + L-Aspartate 4-semialdehyde => (2S,4S)-4-Hydroxy-2,3,4,5-tetrahydrodipicolinate. L-Aspartate 4-semialdehyde + Pyruvate <=> (2S,4S)-4-Hydroxy-2,3,4,5-tetrahydrodipicolinate + H2O (R10147, EC 4.3.3.7). Catalysed by 4-hydroxy-tetrahydrodipicolinate synthase: dapA (SAA6008_01359).
(2S,4S)-4-Hydroxy-2,3,4,5-tetrahydrodipicolinate => 2,3,4,5-Tetrahydrodipicolinate. 2,3,4,5-Tetrahydrodipicolinate + NAD+ + H2O <=> (2S,4S)-4-Hydroxy-2,3,4,5-tetrahydrodipicolinate + NADH + H+ (R04198, EC 1.17.1.8). Catalysed by 4-hydroxy-tetrahydrodipicolinate reductase: dapB (SAA6008_01360).
(2S,4S)-4-Hydroxy-2,3,4,5-tetrahydrodipicolinate => 2,3,4,5-Tetrahydrodipicolinate. 2,3,4,5-Tetrahydrodipicolinate + NADP+ + H2O <=> (2S,4S)-4-Hydroxy-2,3,4,5-tetrahydrodipicolinate + NADPH + H+ (R04199, EC 1.17.1.8). Catalysed by 4-hydroxy-tetrahydrodipicolinate reductase: dapB.

Other genes on the map:
asd (SAA6008_01358): aspartate semialdehyde dehydrogenase [K00133; EC 1.2.1.11]

Name of this pathway: Monobactam biosynthesis - Staphylococcus aureus subsp. aureus JKD6008 (MRSA/VISA)
KEGG pathway suk00261
Class: Metabolism > Biosynthesis of other secondary metabolites

Monobactams are beta-lactam antibiotics containing a monocyclic beta-lactam nucleus, which is structurally different from penicillin and cephalosporin core structures with another fused ring. This diagram shows biosynthesis of nocardicin A, a naturally occurring monobactam, via the pentapeptide formed by condensation of L-4-hydroxyphenylglycine (L-pHPG), L-arginine and L-serine. Other naturally occurring monobactams are also shown but the biosynthetic pathway is not yet fully characterized. Sulfazecin and other 3-aminomonobactamic acid derivatives are derived from serine or threonine, and tabtoxinine-beta-lactam is a phytotoxin. Aztreonam, a synthetic monobactam originally isolated as SQ 26,180 from Chromobacterium violaceum, is the first clinically used monobactam.
